Biosynthesis of ansamycins in Coprococcus sp. ART55/1
Subsystem of Path2Models BMID000000142433, a genome-scale metabolic model of Coprococcus sp. ART55/1. It holds 1 reaction and 1 gene.
The model assigns no subsystems; reactions are grouped by the KEGG pathway of their KEGG reaction, so a group may be only a fragment of its pathway. Arrows are two-way because the pipeline did not curate directions.

1. sedoheptulose-7-phosphate:D-glyceraldehyde-3-phosphate glycolaldehydetransferase, EC 2.2.1.-, 2.2.1.1
   sedoheptulose 7-phosphate(2-) + 1-deoxy-1-imino-D-erythrose 4-phosphate <-> 3-amino-3-deoxy-D-fructose 6-phosphate + D-ribose 5-phosphate  (intracellular)
   Genes: CCU_11210
   KEGG R06590